blankName (saracardoso/Metabolic_Models): Fatty acid biosynthesis (odd-chain)
Organism: Homo sapiens
29 reactions and 1 gene.

reaction | equation | compartment | EC | gene rule | PMID
MAR02227 | [ACP] + propanoyl-CoA => CoA + propanoyl-[ACP] | cytosol | 2.3.1.85 | FASN | - Closed in the default model.
MAR02228 | H+ + malonyl-[ACP] + propanoyl-[ACP] => [ACP] + 3-oxopentanoyl-[ACP] + CO2 | cytosol | 2.3.1.85 | FASN | - Closed in the default model.
MAR02229 | 3-oxopentanoyl-[ACP] + H+ + NADPH => 3-hydroxypentanoyl-[ACP] + NADP+ | cytosol | 2.3.1.85 | FASN | - Closed in the default model.
MAR02230 | 3-hydroxypentanoyl-[ACP] => (2E)-pentenoyl-[ACP] + H2O | cytosol | 2.3.1.85 | FASN | - Closed in the default model.
MAR02231 | (2E)-pentenoyl-[ACP] + H+ + NADPH => NADP+ + pentanoyl-[ACP] | cytosol | 2.3.1.85 | FASN | - Closed in the default model.
MAR02232 | H+ + malonyl-[ACP] + pentanoyl-[ACP] => [ACP] + 3-oxoheptanoyl-[ACP] + CO2 | cytosol | 2.3.1.85 | FASN | - Closed in the default model.
MAR02233 | 3-oxoheptanoyl-[ACP] + H+ + NADPH => 3-hydroxyheptanoyl-[ACP] + NADP+ | cytosol | 2.3.1.85 | FASN | - Closed in the default model.
MAR02234 | 3-hydroxyheptanoyl-[ACP] => (2E)-heptenoyl-[ACP] + H2O | cytosol | 2.3.1.85 | FASN | - Closed in the default model.
MAR02235 | (2E)-heptenoyl-[ACP] + H+ + NADPH => heptanoyl-[ACP] + NADP+ | cytosol | 2.3.1.85 | FASN | - Closed in the default model.
MAR02236 | H+ + heptanoyl-[ACP] + malonyl-[ACP] => [ACP] + 3-oxononanoyl-[ACP] + CO2 | cytosol | 2.3.1.85 | FASN | - Closed in the default model.
MAR02237 | 3-oxononanoyl-[ACP] + H+ + NADPH => 3-hydroxynonanoyl-[ACP] + NADP+ | cytosol | 2.3.1.85 | FASN | - Closed in the default model.
MAR02238 | 3-hydroxynonanoyl-[ACP] => (2E)-nonenoyl-[ACP] + H2O | cytosol | 2.3.1.85 | FASN | - Closed in the default model.
MAR02239 | (2E)-nonenoyl-[ACP] + H+ + NADPH => NADP+ + nonanoyl-[ACP] | cytosol | 2.3.1.85 | FASN | - Closed in the default model.
MAR02240 | H+ + malonyl-[ACP] + nonanoyl-[ACP] => [ACP] + 3-oxoundecanoyl-[ACP] + CO2 | cytosol | 2.3.1.85 | FASN | - Closed in the default model.
MAR02241 | 3-oxoundecanoyl-[ACP] + H+ + NADPH => 3-hydroxyundecanoyl-[ACP] + NADP+ | cytosol | 2.3.1.85 | FASN | - Closed in the default model.
MAR02242 | 3-hydroxyundecanoyl-[ACP] => (2E)-undecenoyl-[ACP] + H2O | cytosol | 2.3.1.85 | FASN | - Closed in the default model.
MAR02243 | (2E)-undecenoyl-[ACP] + H+ + NADPH => NADP+ + undecanoyl-[ACP] | cytosol | 2.3.1.85 | FASN | - Closed in the default model.
MAR02244 | H+ + malonyl-[ACP] + undecanoyl-[ACP] => [ACP] + 3-oxotridecanoyl-[ACP] + CO2 | cytosol | 2.3.1.85 | FASN | - Closed in the default model.
MAR02245 | 3-oxotridecanoyl-[ACP] + H+ + NADPH => 3-hydroxytridecanoyl-[ACP] + NADP+ | cytosol | 2.3.1.85 | FASN | - Closed in the default model.
MAR02246 | 3-hydroxytridecanoyl-[ACP] => (2E)-tridecenoyl-[ACP] + H2O | cytosol | 2.3.1.85 | FASN | - Closed in the default model.
MAR02247 | (2E)-tridecenoyl-[ACP] + H+ + NADPH => NADP+ + tridecanoyl-[ACP] | cytosol | 2.3.1.85 | FASN | - Closed in the default model.
MAR02249 | H+ + malonyl-[ACP] + tridecanoyl-[ACP] => [ACP] + 3-oxopentadecanoyl-[ACP] + CO2 | cytosol | 2.3.1.85 | FASN | - Closed in the default model.
MAR02250 | 3-oxopentadecanoyl-[ACP] + H+ + NADPH => 3-hydroxypentadecanoyl-[ACP] + NADP+ | cytosol | 2.3.1.85 | FASN | - Closed in the default model.
MAR02251 | 3-hydroxypentadecanoyl-[ACP] => (2E)-pentadecenoyl-[ACP] + H2O | cytosol | 2.3.1.85 | FASN | - Closed in the default model.
MAR02252 | (2E)-pentadecenoyl-[ACP] + H+ + NADPH => NADP+ + pentadecanoyl-[ACP] | cytosol | 2.3.1.85 | FASN | - Closed in the default model.
MAR02254 | H+ + malonyl-[ACP] + pentadecanoyl-[ACP] => [ACP] + 3-oxoheptadecanoyl-[ACP] + CO2 | cytosol | 2.3.1.85 | FASN | - Closed in the default model.
MAR02255 | 3-oxoheptadecanoyl-[ACP] + H+ + NADPH => 3-hydroxyheptadecanoyl-[ACP] + NADP+ | cytosol | 2.3.1.85 | FASN | - Closed in the default model.
MAR02256 | 3-hydroxyheptadecanoyl-[ACP] => (2E)-heptadecenoyl-[ACP] + H2O | cytosol | 2.3.1.85 | FASN | - Closed in the default model.
MAR02257 | (2E)-heptadecenoyl-[ACP] + H+ + NADPH => heptadecanoyl-[ACP] + NADP+ | cytosol | 2.3.1.85 | FASN | - Closed in the default model.